One subsystem of AGORA2 Bacillus subtilis subsp spizizenii TU B 10, a genome-scale metabolic model of Bacillus subtilis subsp spizizenii TU B 10, version 2.01: 15 reactions and 10 genes.

reaction | equation | compartment | EC | gene rule | PMID
1-deoxy-D-xylulose 5-phosphate synthase | Glyceraldehyde 3-phosphate + proton + Pyruvate => Carbon dioxide + 1-deoxy-D-xylulose 5-phosphate | cytosol | 4.1.3.37 | dxs [GYO_RS34385] | -
1-deoxy-D-xylulose reductoisomerase, reversible | 1-deoxy-D-xylulose 5-phosphate + proton + Nicotinamide adenine dinucleotide phosphate - reduced <=> 2-C-methyl-D-erythritol 4-phosphate + Nicotinamide adenine dinucleotide phosphate | cytosol | 1.1.1.267 | dxr [GYO_RS31235] | -
2-C-methyl-D-erythritol 4-phosphate cytidylyltransferase | 2-C-methyl-D-erythritol 4-phosphate + CTP + proton => 4-(cytidine 5-diphospho)-2-C-methyl-D-erythritol + Diphosphate | cytosol | 2.7.7.60 | ispD [GYO_RS22160] or GYO_RS40290 | -
4-(cytidine 5-diphospho)-2-C-methyl-D-erythritol kinase | 4-(cytidine 5-diphospho)-2-C-methyl-D-erythritol + ATP => 2-phospho-4-(cytidine 5-diphospho)-2-C-methyl-D-erythritol + ADP + proton | cytosol | 2.7.1.148 | ispE [GYO_RS21845] | -
2-C-methyl-D-erythritol 2,4-cyclodiphosphate synthase | 2-phospho-4-(cytidine 5-diphospho)-2-C-methyl-D-erythritol => 2-C-methyl-D-erythritol 2,4-cyclodiphosphate + CMP | cytosol | 4.6.1.12 | ispF [GYO_RS22165] | -
2C-methyl-D-erythritol 2,4 cyclodiphosphate dehydratase | 2-C-methyl-D-erythritol 2,4-cyclodiphosphate + Nicotinamide adenine dinucleotide - reduced => 1-hydroxy-2-methyl-2-(E)-butenyl 4-diphosphate + Water + Nicotinamide adenine dinucleotide | cytosol | 1.17.7.1 | ispG [GYO_RS34800] | -
1-hydroxy-2-methyl-2-(E)-butenyl 4-diphosphate reductase (dmpp) | 1-hydroxy-2-methyl-2-(E)-butenyl 4-diphosphate + proton + Nicotinamide adenine dinucleotide - reduced => Dimethylallyl diphosphate + Water + Nicotinamide adenine dinucleotide | cytosol | 1.17.1.2 | GYO_RS34845 | -
4-hydroxy-3-methylbut-2-enyl diphosphate reductase (NADP), reversible | 1-hydroxy-2-methyl-2-(E)-butenyl 4-diphosphate + proton + Nicotinamide adenine dinucleotide phosphate - reduced <=> Dimethylallyl diphosphate + Water + Nicotinamide adenine dinucleotide phosphate | cytosol | 1.17.1.2 | GYO_RS34845 | -
1-hydroxy-2-methyl-2-(E)-butenyl 4-diphosphate reductase (ipdp) | 1-hydroxy-2-methyl-2-(E)-butenyl 4-diphosphate + proton + Nicotinamide adenine dinucleotide - reduced => Water + Isopentenyl diphosphate + Nicotinamide adenine dinucleotide | cytosol | 1.17.1.2 | GYO_RS34845 | -
geranylgeranyltranstransferase | 2-trans,6-trans,10-trans-geranylgeranyl diphosphate(3-) + Isopentenyl diphosphate => all-trans-Pentaprenyl diphosphate + Diphosphate | cytosol | 2.5.1.81 | hepT [GYO_RS33530] or hepS [GYO_RS33540] | -
trans-pentaprenyltranstransferase | Isopentenyl diphosphate + all-trans-Pentaprenyl diphosphate => all-trans-Hexaprenyl diphosphate + Diphosphate | cytosol | 2.5.1.90 | hepT [GYO_RS33530] or hepS [GYO_RS33540] | -
trans-hexaprenyltranstransferase | all-trans-Hexaprenyl diphosphate + Isopentenyl diphosphate => all-trans-Heptaprenyl diphosphate + Diphosphate | cytosol | 2.5.1.30 | hepS [GYO_RS33540] and hepT [GYO_RS33530] | -
all-trans-Heptaprenyltransferase | all-trans-Heptaprenyl diphosphate + Isopentenyl diphosphate => all-trans-Octaprenyl diphosphate + Diphosphate | cytosol | 2.5.1.90 | - | -
prenyl transferase | Farnesyl diphosphate + 4 Isopentenyl diphosphate => all-trans-Heptaprenyl diphosphate + 4 Diphosphate | cytosol | 2.5.1.30 | - | -
isopentenyl-diphosphateNAD(P)+ oxidoreductase | 1-hydroxy-2-methyl-2-(E)-butenyl 4-diphosphate + proton + Nicotinamide adenine dinucleotide phosphate - reduced => Water + Isopentenyl diphosphate + Nicotinamide adenine dinucleotide phosphate | cytosol | 1.17.1.2 | GYO_RS34845 | -

Subsystem: Terpenoid backbone biosynthesis